Cardiolipin Biosynthesis CL(i-12:0/i-22:0/a-25:0/i-13:0) (SMP0054391, PW055299)

Organism: Homo sapiens
Category: Disease

Summary:
Cardiolipin (CL) is an important component of the inner mitochondrial membrane where it constitutes about 20% of the total lipid composition. It is essential for the optimal function of numerous enzymes that are involved in mitochondrial energy metabolism. (Wikipedia) Cardiolipin biosynthesis occurs mainly in the mitochondria, but there also exists an alternative synthesis route for CDP-diacylglycerol that takes place in the endoplasmic reticulum. This second route may supplement this pathway. All membrane-localized enzymes are coloured dark green in the image. First, dihydroxyacetone phosphate (or glycerone phosphate) from glycolysis is used by the cytosolic enzyme glycerol-3-phosphate dehydrogenase [NAD(+)] to synthesize sn-glycerol 3-phosphate. Second, the mitochondrial outer membrane enzyme glycerol-3-phosphate acyltransferase esterifies an acyl-group to the sn-1 position of sn-glycerol 3-phosphate to form 1-acyl-sn-glycerol 3-phosphate (lysophosphatidic acid or LPA). Third, the enzyme 1-acyl-sn-glycerol-3-phosphate acyltransferase converts LPA into phosphatidic acid (PA or 1,2-diacyl-sn-glycerol 3-phosphate) by esterifying an acyl-group to the sn-2 position of the glycerol backbone. PA is then transferred to the inner mitochondrial membrane to continue cardiolipin synthesis. Fourth, magnesium-dependent phosphatidate cytidylyltransferase catalyzes the conversion of PA into CDP-diacylglycerol. Fifth, CDP-diacylglycerol--glycerol-3-phosphate 3-phosphatidyltransferase synthesizes phosphatidylglycerophosphate (PGP). Sixth, phosphatidylglycerophosphatase and protein-tyrosine phosphatase dephosphorylates PGP to form phosphatidylglycerol (PG). Last, cardiolipin synthase catalyzes the synthesis of cardiolipin by transferring a phosphatidyl group from a second CDP-diacylglycerol to PG. It requires a divalent metal cation cofactor. Newly synthesized cardiolipins undergo remodeling, a process carried out by the enzyme tafazzin. A mutated tafazzin gene disrupts this post-synthetic remodeling and causes Barth syndrome (BTHS), an X-linked human disease (PMID: 16973164). BTHS patients seem to lack acyl specificity and consequently, many potential cardiolipin species can exist (PMID: 16226238).

Reactions and transport:
1. NADH + Dihydroxyacetone phosphate + Hydrogen Ion => NAD + Glycerol 3-phosphate; enzyme: Glycerol-3-phosphate dehydrogenase [NAD(+)], cytoplasmic (GPD1)
2. Isododecanoyl-CoA + Glycerol 3-phosphate => Coenzyme A + LPA(i-12:0/0:0); enzyme: Glycerol-3-phosphate acyltransferase 1, mitochondrial (GPAM)
3. LPA(i-12:0/0:0) + Isodocosanoyl-CoA => Coenzyme A + PA(i-12:0/i-22:0); enzyme: 1-acyl-sn-glycerol-3-phosphate acyltransferase epsilon (AGPAT5)
4. PA(i-12:0/i-22:0) + Cytidine triphosphate => CDP-DG(i-12:0/i-22:0) + Pyrophosphate; enzyme: Phosphatidate cytidylyltransferase 2 (CDS2); EC 2.7.7.41
5. CDP-DG(i-12:0/i-22:0) + Glycerol 3-phosphate => Cytidine monophosphate + PGP(i-12:0/i-22:0); enzyme: CDP-diacylglycerol--glycerol-3-phosphate 3-phosphatidyltransferase, mitochondrial (PGS1); EC 2.7.8.5
6. Water + PGP(i-12:0/i-22:0) => PG(i-12:0/i-22:0) + Phosphate; enzyme: Phosphatidylglycerophosphatase and protein-tyrosine phosphatase 1 (PTPMT1)
7. CDP-DG(a-25:0/i-13:0) + PG(i-12:0/i-22:0) => CL(i-12:0/i-22:0/a-25:0/i-13:0) + Cytidine monophosphate; enzyme: Cardiolipin synthase (CRLS1)

Linked pathways:
Glycolysis via Dihydroxyacetone phosphate

Proteins:
Phosphatidate cytidylyltransferase 2 (CDS2, O95674); Cardiolipin synthase (CRLS1, Q9UJA2); CDP-diacylglycerol--glycerol-3-phosphate 3-phosphatidyltransferase, mitochondrial (PGS1, Q32NB8); Glycerol-3-phosphate acyltransferase 1, mitochondrial (GPAM, Q9HCL2); Glycerol-3-phosphate dehydrogenase [NAD(+)], cytoplasmic (GPD1, P21695); Phosphatidylglycerophosphatase and protein-tyrosine phosphatase 1 (PTPMT1, Q8WUK0); 1-acyl-sn-glycerol-3-phosphate acyltransferase epsilon (AGPAT5, Q9NUQ2)

Metabolites:
CDP-DG(a-25:0/i-13:0); CDP-DG(i-12:0/i-22:0); CL(i-12:0/i-22:0/a-25:0/i-13:0); Coenzyme A; Cytidine monophosphate; Cytidine triphosphate; Dihydroxyacetone phosphate; Glycerol 3-phosphate; Hydrogen Ion; Isodocosanoyl-CoA; Isododecanoyl-CoA; LPA(i-12:0/0:0); NAD; NADH; PA(i-12:0/i-22:0); PG(i-12:0/i-22:0); PGP(i-12:0/i-22:0); Phosphate; Pyrophosphate; Water

References:
PMID 16678169, PMID 21173190, PMID 22409430, PMID 18238778, PMID 16460752, PMID 24549054, PMID 7772607, PMID 14702039, PMID 17974005